AGORA2 Acinetobacter baumannii AB5711: Naphthalene degradation
Organism: Acinetobacter baumannii AB5711
4 reactions and 2 genes.

1. salicylate,NADH:oxygen oxidoreductase (HSNOOX), EC 1.14.13.1
   4-Hydroxymethylsalicylate + 2 H+ + NADH + O2 → 4-Hydroxymethylcatechol + CO2 + H2O + NAD+  (cytosol)
   Genes: H021_RS0102755

2. salicylate,NADH:oxygen oxidoreductase (MCREAOOX), EC 1.14.13.1
   2 H+ + m-Cresotic acid + NADH + O2 → 4-Methylcatechol + CO2 + H2O + NAD+  (cytosol)
   Genes: H021_RS0102755

3. Acetyl-CoA:acetoacetyl-CoA transferase, alpha subunit (EC 2.8.3.8) (SNCOAT), EC 2.8.3.-
   Naphthyl-2-methyl-succinic acid + Succinyl-CoA ⇌ Naphthyl-2-methyl-succinyl-CoA + Succinate  (cytosol)
   Genes: unknown gene and H021_RS0117735

4. salicylate,NADH:oxygen oxidoreductase (SNOOX), EC 1.14.13.1
   3-Methylsalicylate + 2 H+ + NADH + O2 → 3-Methylcatechol + CO2 + H2O + NAD+  (cytosol)
   Genes: H021_RS0102755